Pentose and glucuronate interconversions in Escherichia coli DEC4B
Subsystem of AGORA2 Escherichia coli DEC4B, a genome-scale metabolic model of Escherichia coli DEC4B, version 2.01. It holds 27 reactions and 45 genes.

1. arabinose-5-phosphate isomerase (A5PISO), EC 5.3.1.13
   D-ribulose 5-phosphate(2-) <-> D-Arabinose 5-phosphate  (cytosol)
   Genes: BC31_RS08070 or BC31_RS09875

2. L-Arabitol:NAD+ 1-oxidoreductase (ABTLOR)
   L-arabinitol + Nicotinamide adenine dinucleotide <-> L-arabinose + proton + Nicotinamide adenine dinucleotide - reduced  (cytosol)
   Genes: WP_001186359.1

3. L-arabinitol:NADP oxidoreductase (ABTOXy), EC 1.1.1.21
   L-arabinitol + Nicotinamide adenine dinucleotide phosphate <-> L-arabinose + proton + Nicotinamide adenine dinucleotide phosphate - reduced  (cytosol)
   Genes: WP_001186359.1

4. L-arabinose isomerase (ARAI), EC 5.3.1.4
   L-arabinose <-> L-Ribulose  (cytosol)
   Genes: (WP_000151715.1 or BC31_RS01205) or (BC31_RS14210 or BC31_RS16735 or BC31_RS14285 or WP_001170658.1)

5. altronate hydrolase (ALTRH), EC 4.2.1.7
   D-Altronate -> 2-Dehydro-3-deoxy-D-gluconate + Water  (cytosol)
   Genes: BC31_RS08590 or WP_001199351.1

6. 2-dehydro-3-deoxygluconokinase (DDGLK), EC 2.7.1.178, 2.7.1.45
   2-Dehydro-3-deoxy-D-gluconate + ATP -> 2-Dehydro-3-deoxy-D-gluconate 6-phosphate + ADP + proton  (cytosol)
   Genes: BC31_RS06455

7. 2-deoxy-D-gluconate 3-dehydrogenase (DGC3D2)
   2-Dehydro-3-deoxy-D-gluconate + Nicotinamide adenine dinucleotide <-> 2,5-Diketo-3-deoxy-D-gluconate + proton + Nicotinamide adenine dinucleotide - reduced  (cytosol)
   Genes: BC31_RS09880 or WP_001347158.1 or WP_000603526.1

8. 2-deoxy-D-gluconate 3-dehydrogenase (DOGDH)
   2-Deoxy-D-gluconate + Nicotinamide adenine dinucleotide <-> 3-Dehydro-2-deoxy-D-gluconate + proton + Nicotinamide adenine dinucleotide - reduced  (cytosol)
   Genes: WP_000603526.1 or BC31_RS09880 or WP_001347158.1

9. D ribose aldose ketose isomerase (DRIBI)
   D-ribose <-> D-ribulose  (cytosol)
   Genes: BC31_RS17250

10. L-Galactono-1,4-lactone:oxygen 3-oxidoreductase (GLACOR)
   L-Galactono-1,4-lactone + O2 <-> L-ascorbate + Hydrogen peroxide + proton  (cytosol)
   Genes: WP_000853959.1

11. D-Galactono-1,4-lactone hydroxyacylhydrolase (GLHAH)
   gamma-D-Galactonolactone + Water <-> D-Galactonate + proton  (cytosol)
   Genes: WP_000635546.1

12. ATP:D-galacturonate 1-phosphotransferase (GLRNTPT)
   ATP + D-Galacturonate <-> ADP + D-Galacturonate 1-phosphate  (cytosol)
   Genes: WP_001295424.1

13. glucuronate isomerase (D-glucuronate) (GUI1), EC 5.3.1.12
   D-glucuronate <-> D-Fructuronate  (cytosol)
   Genes: WP_000187445.1 or BC31_RS08585

14. Mannonate oxidoreductase (MANAO), EC 1.1.1.57
   D-Mannonate + Nicotinamide adenine dinucleotide <-> D-Fructuronate + proton + Nicotinamide adenine dinucleotide - reduced  (cytosol)
   Genes: (BC31_RS18385 or BC31_RS01910 or WP_001091929.1) or WP_000208194.1

15. glucuronate isomerase (D-galacturonate) (GUI2), EC 5.3.1.12
   D-Galacturonate <-> D-Tagaturonate  (cytosol)
   Genes: BC31_RS08585 or WP_000187445.1

16. tagaturonate reductase (TAGURr), EC 1.1.1.58
   D-Altronate + Nicotinamide adenine dinucleotide <-> proton + Nicotinamide adenine dinucleotide - reduced + D-Tagaturonate  (cytosol)
   Genes: WP_000854633.1 or BC31_RS18270

17. 3-keto-L-gulonate 6-phosphate decarboxylase (KG6PDC), EC 4.1.1.85
   3-keto-L-gulonate-6-phosphate + proton -> Carbon dioxide + L-Xylulose 5-phosphate  (cytosol)
   Genes: BC31_RS02395

18. L-ribulose-5-phosphate 3-epimerase (RB5PE), EC 5.1.3.22, 5.-.-.-
   L-Ribulose 5-phosphate <-> L-Xylulose 5-phosphate  (cytosol)
   Genes: 868150.3.4225_38.peg

19. lacaldehyde reductase (R-propane-1,2-diol forming) (LCARR), EC 1.1.1.77
   proton + (R)-lactaldehyde + Nicotinamide adenine dinucleotide - reduced <-> (R)-propane-1,2-diol + Nicotinamide adenine dinucleotide  (cytosol)
   Genes: BC31_RS10085 or WP_000013588.1

20. Lacaldehyde reductase (R-propane-1,2-diol forming), NADPH (LCARRy), EC 1.1.1.21
   proton + (R)-lactaldehyde + Nicotinamide adenine dinucleotide phosphate - reduced <-> (R)-propane-1,2-diol + Nicotinamide adenine dinucleotide phosphate  (cytosol)
   Genes: WP_001186359.1

21. D-mannonate hydrolyase (MNNH), EC 4.2.1.8
   D-Mannonate -> 2-Dehydro-3-deoxy-D-gluconate + Water  (cytosol)
   Genes: BC31_RS01915 or WP_000438581.1

22. ATP:D-ribulose-5-phosphate 1-phosphotransferase (PRKIN), EC 2.7.1.19
   ATP + D-ribulose 5-phosphate(2-) <-> ADP + proton + D-Ribulose 1,5-bisphosphate  (cytosol)
   Genes: WP_001274677.1 or BC31_RS01570

23. L-ribulose-phosphate 4-epimerase (RBP4E), EC 5.1.3.4
   L-Ribulose 5-phosphate <-> D-xylulose 5-phosphate(2-)  (cytosol)
   Genes: BC31_RS01210 or WP_000888654.1

24. Rhamnulokinase (RMK2), EC 2.7.1.5
   ATP + L-xylulose <-> ADP + proton + L-Xylulose 1-phosphate  (cytosol)
   Genes: BC31_RS03940 or WP_000144081.1

25. UDP-glucose 4,6-hydro-lyase (UDP-4-dehydro-6-deoxy-D-glucose-forming) (UDPG46HL)
   UDPglucose <-> Water + UDP-4-dehydro-6-deoxy-D-glucose  (cytosol)
   Genes: WP_000438581.1 or BC31_RS01915

26. UDPglucoseNAD+ oxidoreductase (UDPGDr), EC 1.1.1.22
   Water + 2 Nicotinamide adenine dinucleotide + UDPglucose <-> 3 proton + 2 Nicotinamide adenine dinucleotide - reduced + UDP-D-glucuronate  (cytosol)
   Genes: WP_000704871.1 or BC31_RS14300

27. xylose isomerase (XYLI1), EC 5.3.1.5
   aldehydo-D-xylose <-> D-xylulose  (cytosol)
   Genes: (WP_001149589.1 or BC31_RS06230) or (BC31_RS03345 or WP_000789986.1)